One subsystem of 487514.18 (emmamglass/ProbioticsAndWomensHealth), a genome-scale metabolic model of Mycobacterium kyorinense: 12 reactions and 29 genes.
The model file names no subsystems; reactions are grouped by the subsystem or pathway that their identifiers have in BiGG, VMH, KEGG or MetaCyc, so a group may be only a fragment of its pathway.
Gene identifiers with a prefix, such as smn:SMA_1759, appear to be sequence matches in KEGG and can belong to other species.

- N-Succinyl-L-2,6-diaminopimelate + H2O <-> LL-2,6-Diaminopimelate + Succinate in the cytosol. N-Succinyl-LL-2,6-diaminoheptanedioate amidohydrolase (EC 3.5.1.18), encoded by smn:SMA_1759 or mnv:MNVI_05020 or amyc:CU254_17075.
- LL-2,6-Diaminopimelate <-> meso-2,6-Diaminopimelate in the cytosol. DAPE (EC 5.1.1.7), encoded by mnv:MNVI_34050.
- meso-2,6-Diaminopimelate + H+ -> L-Lysine + CO2 in the cytosol. DAP-decarboxylase (EC 4.1.1.20), encoded by caer:CSV91_01285 or odi:ODI_R2449 or mit:OCO_10460 or alo:CRK58265 or mpa:MAP_2469c.
- Saccharopine + H2O + NAD <-> NADH + 2-Oxoglutarate + L-Lysine + H+ in the cytosol. N6-(L-1,3-Dicarboxypropyl)-L-Lysine:Nad+ Oxidoreductase (L-Lysine-Forming) (EC 1.5.1.7), encoded by msm:MSMEG_4632.
- 2-Oxoglutarate + L-2-Aminoadipate <-> 2-Oxoadipate + L-Glutamate in the cytosol. 2-Aminoadipic Aminotransferase (EC 2.6.1.39), encoded by ctm:Cabther_A1999 or dgi:Desgi_0526 or svu:B1H20_11465 or salf:SMD44_08471.
- N-Succinyl-L-2,6-diaminopimelate + 2-Oxoglutarate <-> N-Succinyl-L-2-amino-6-oxopimelate + L-Glutamate in the cytosol. N-Succinyl-L-2,6-Diaminoheptanedioate:2-Oxoglutarate Amino-Transferase (EC 2.6.1.17), encoded by mnv:MNVI_45700 or mxe:MYXE_26870 or crd:CRES_0728 or mnv:MNVI_08970.
- tetrahydrodipicolinate + H2O + Succinyl-CoA <-> N-Succinyl-L-2-amino-6-oxopimelate + CoA in the cytosol. Succinyl-Coa:2,3,4,5-Tetrahydropyridine-2,6-Dicarboxylate N-Succinyltransferase (EC 2.3.1.117), encoded by mnv:MNVI_05030 or slau:SLA_1436.
- ATP + meso-2,6-Diaminopimelate + UDP-N-acetylmuramoyl-L-alanyl-D-glutamate -> UDP-N-acetylmuramoyl-L-alanyl-D-gamma-glutamyl-meso-2-6-diaminopimelate + ADP + Phosphate + H+ in the cytosol. Udp-N-Acetylmuramoyl-L-Alanyl-D-Glutamate:(L)-Meso-2,6-Diaminoheptanedioate Gamma-Ligase (Adp-Forming) (EC 6.3.2.13), encoded by mnv:MNVI_43870.
- Ala-Ala + UDP-N-acetylmuramoyl-L-alanyl-D-gamma-glutamyl-meso-2-6-diaminopimelate + ATP <-> ADP + Phosphate + H+ + UDP-N-acetylmuramoyl-L-alanyl-D-glutamyl-6-carboxy-L-lysyl-D-alanyl- D-alanine in the cytosol. UDP-N-acetylmuramoyl-L-alanyl-D-glutamyl-meso-2,6-diaminopimeloyl-D-alanyl-D-alanine synthetase (EC 6.3.2.10, 6.3.2.15), encoded by halk:CUU95_12670 or hmo:HM1_1592 or mmc:Mmcs_4665 or net:Neut_0908 or mnv:MNVI_43860.
- NAD + tetrahydrodipicolinate <-> Dihydrodipicolinate + NADH + H+ in the cytosol. (S)-2,3,4,5-tetrahydropyridine-2,6-dicarboxylate:NAD(P)+ oxidoreductase (EC 1.3.1.26), encoded by mxe:MYXE_31960 or mnv:MNVI_11340.
- NADP + tetrahydrodipicolinate <-> NADPH + H+ + Dihydrodipicolinate in the cytosol. (S)-2,3,4,5-tetrahydropyridine-2,6-dicarboxylate:NAD(P)+ oxidoreductase (EC 1.3.1.26), encoded by mxe:MYXE_31960 or mnv:MNVI_11340.
- H2O + Acetyl-CoA + tetrahydrodipicolinate <-> L-2-Acetamido-6-oxopimelate + CoA in the cytosol. Acetyl-CoA:L-2,3,4,5-tetrahydrodipicolinate N2-acetyltransferase (EC 2.3.1.89), encoded by fsy:FsymDg_1057.

Subsystem: Lysine biosynthesis